Terpenoid backbone biosynthesis in Enterococcus faecium 841V03
Subsystem of AGORA2 Enterococcus faecium 841V03, a genome-scale metabolic model of Enterococcus faecium 841V03, version 2.01. It holds 12 reactions and 5 genes.

- Glyceraldehyde 3-phosphate + proton + Pyruvate -> Carbon dioxide + 1-deoxy-D-xylulose 5-phosphate in the cytosol. 1-deoxy-D-xylulose 5-phosphate synthase (EC 4.1.3.37), encoded by 1157425.3.1644.peg.
- 1-deoxy-D-xylulose 5-phosphate + proton + Nicotinamide adenine dinucleotide phosphate - reduced -> 2-C-methyl-D-erythritol 4-phosphate + Nicotinamide adenine dinucleotide phosphate in the cytosol. 1-deoxy-D-xylulose reductoisomerase (EC 1.1.1.267), no gene assigned.
- 2-C-methyl-D-erythritol 4-phosphate + CTP + proton -> 4-(cytidine 5-diphospho)-2-C-methyl-D-erythritol + Diphosphate in the cytosol. 2-C-methyl-D-erythritol 4-phosphate cytidylyltransferase (EC 2.7.7.60), encoded by SEU_RS13115.
- 4-(cytidine 5-diphospho)-2-C-methyl-D-erythritol + ATP -> 2-phospho-4-(cytidine 5-diphospho)-2-C-methyl-D-erythritol + ADP + proton in the cytosol. 4-(cytidine 5-diphospho)-2-C-methyl-D-erythritol kinase (EC 2.7.1.148), encoded by SEU_RS14165.
- 2-phospho-4-(cytidine 5-diphospho)-2-C-methyl-D-erythritol -> 2-C-methyl-D-erythritol 2,4-cyclodiphosphate + CMP in the cytosol. 2-C-methyl-D-erythritol 2,4-cyclodiphosphate synthase (EC 4.6.1.12), no gene assigned.
- 2-C-methyl-D-erythritol 2,4-cyclodiphosphate + Nicotinamide adenine dinucleotide - reduced -> 1-hydroxy-2-methyl-2-(E)-butenyl 4-diphosphate + Water + Nicotinamide adenine dinucleotide in the cytosol. 2C-methyl-D-erythritol 2,4 cyclodiphosphate dehydratase (EC 1.17.7.1), no gene assigned.
- 1-hydroxy-2-methyl-2-(E)-butenyl 4-diphosphate + proton + Nicotinamide adenine dinucleotide - reduced -> Dimethylallyl diphosphate + Water + Nicotinamide adenine dinucleotide in the cytosol. 1-hydroxy-2-methyl-2-(E)-butenyl 4-diphosphate reductase (dmpp) (EC 1.17.1.2), no gene assigned.
- 2-trans,6-trans,10-trans-geranylgeranyl diphosphate(3-) + Isopentenyl diphosphate -> all-trans-Pentaprenyl diphosphate + Diphosphate in the cytosol. geranylgeranyltranstransferase (EC 2.5.1.81), encoded by SEU_RS14580 or SEU_RS14585.
- Isopentenyl diphosphate + all-trans-Pentaprenyl diphosphate -> all-trans-Hexaprenyl diphosphate + Diphosphate in the cytosol. trans-pentaprenyltranstransferase (EC 2.5.1.90), encoded by SEU_RS14580 or SEU_RS14585.
- all-trans-Hexaprenyl diphosphate + Isopentenyl diphosphate -> all-trans-Heptaprenyl diphosphate + Diphosphate in the cytosol. trans-hexaprenyltranstransferase (EC 2.5.1.30), encoded by SEU_RS14585 and SEU_RS14580.
- all-trans-Heptaprenyl diphosphate + Isopentenyl diphosphate -> all-trans-Octaprenyl diphosphate + Diphosphate in the cytosol. all-trans-Heptaprenyltransferase (EC 2.5.1.90), no gene assigned.
- Farnesyl diphosphate + 4 Isopentenyl diphosphate -> all-trans-Heptaprenyl diphosphate + 4 Diphosphate in the cytosol. prenyl transferase (EC 2.5.1.30), no gene assigned.